One subsystem of blankName (saracardoso/Metabolic_Models), a genome-scale metabolic model of Homo sapiens: 40 reactions and 39 genes.

- H2O + SAH => adenosine + homocysteine in the cytosol. MAR03877 (EC 3.3.1.1), encoded by AHCY or AHCYL2 or AHCYL1. PMID 8093102. KEGG R00192; MetaNetX MNXR95492.
- homocysteine + serine => H2O + L-cystathionine in the cytosol. MAR03879 (EC 4.2.1.22), encoded by CBS. PMID 681363. Rhea 10113, 10112; KEGG R01290; MetaNetX MNXR97019. Closed in the default model.
- H2O + L-cystathionine => 2-oxobutyrate + cysteine + H+ + NH3 in the cytosol. MAR03881 (EC 4.4.1.1), encoded by CTH. PMID 10212249, 629532. Rhea 14006, 14005; KEGG R01001; MetaNetX MNXR97012.
- AKG + cysteine <=> glutamate + mercaptopyruvate in the cytosol. MAR03912 (EC 2.6.1.1, 2.6.1.3), encoded by GOT1 or GOT2. PMID 7426616, 7719646. KEGG R00895; MetaNetX MNXR96990.
- 4-methylthio-2-oxobutanoic acid + glutamate => AKG + methionine in the cytosol. MAR05391 (EC 2.6.1.5), encoded by TAT. KEGG R07396; MetaNetX MNXR95923. Closed in the default model.
- 3-sulfopyruvate + glutamate <=> AKG + L-cysteate in the cytosol. MAR08066 (EC 2.6.1.1, 2.6.1.3), encoded by GOT1 or GOT2. KEGG R02433; MetaNetX MNXR95161.
- ATP + H2O + methionine => Pi + PPi + SAM in the cytosol. MAR03875 (EC 2.5.1.6), encoded by MAT2B or MAT1A or MAT2A. PMID 7213623. KEGG R00177; MetaNetX MNXR101407. Closed in the default model.
- H2O + N-acetylmethionine <=> acetate + methionine in the cytosol. MAR03919 (EC 3.5.1.14), encoded by ABHD14A-ACY1 or ACY1. PMID 9518469. MetaNetX MNXR103709.
- H2O + methionine + O2 => 4-methylthio-2-oxobutanoic acid + H+ + H2O2 + NH3 in the cytosol. MAR05390 (EC 1.4.3.2), encoded by IL4I1. KEGG R00648; MetaNetX MNXR101478.
- methionine + pyruvate => alanine + 4-Methyl-Thio-Oxo-Butyrate in the cytosol. Methionine Transaminase (EC 3.1.1.3), no gene assigned. PMID 1770796, 3689352, 7848263, 619045. Closed in the default model.
- H+ + 4-Methyl-Thio-Oxo-Butyrate => CO2 + 3-Methyl-Thio-Propionate in the cytosol. Methionine Decarboxylase (EC 3.1.1.3), no gene assigned. PMID 100496, 619045. Closed in the default model.
- H+ + mercaptopyruvate + sulfite => H2S2O3 + pyruvate in the cytosol. MAR03928 (EC 2.8.1.2), encoded by MPST or TST. PMID 1953758, 851908. KEGG R03105; MetaNetX MNXR105354, MNXR107950. Closed in the default model.
- cysteine + H2O <=> H+ + H2S + NH4+ + pyruvate in the cytosol. L-Cysteine L-Homocysteine-Lyase (Deaminating) (EC 4.4.1.1), encoded by CTH. PMID 10212249, 629532. MetaNetX MNXR105313.
- H+ + H2S + serine => cysteine + H2O in the cytosol. MAR04323 (EC 4.2.1.22), encoded by CBS. PMID 681363. KEGG R00891; MetaNetX MNXR105314, MNXR96986. Closed in the default model.
- cystine + H+ + NADH <=> 2 cysteine + NAD+ in the cytosol. MAR03996 (EC 1.8.1.6), no gene assigned. KEGG R00892; MetaNetX MNXR106737.
- cysteine + H2O => 2 H+ + H2S + NH3 + pyruvate in the cytosol. MAR04302 (EC 4.4.1.1, 4.4.1.8), encoded by CTH. PMID 10212249, 629532. KEGG R00782; MetaNetX MNXR105313, MNXR96994.
- 3-mercaptolactate + cysteine + NAD+ => 3-mercaptolactate-cysteine-disulfide + H+ + NADH in the cytosol. MAR08685, no gene assigned. MetaNetX MNXR101418. Closed in the default model.
- cysteine + H+ + sulfite => S-Sulfo-L-Cysteine in the cytosol. Formation of Sulfocysteine, no gene assigned. PMID 2621485. MetaNetX MNXR104355. Closed in the default model.
- mercaptopyruvate + sulfite => pyruvate + thiosulfate in the cytosol. MAR06515 (EC 2.8.1.2), encoded by MPST or TST. KEGG R03105; MetaNetX MNXR107950.
- hydrogen-cyanide + mercaptopyruvate => H+ + pyruvate + thiocyanate in the cytosol. MAR06518 (EC 2.8.1.2), encoded by MPST or TST. KEGG R03106; MetaNetX MNXR101422.
- 5-methyl-THF + homocysteine => H+ + methionine + THF in the cytosol. MAR03917 (EC 2.1.1.13), encoded by MTR. PMID 7961628, 9013615. KEGG R00946; MetaNetX MNXR101481.
- H2O + homocysteine-thiolactone <=> H+ + homocysteine in the cytosol. MAR03920 (EC 3.1.1.2), encoded by PON1 or PON3 or PON2. PMID 12234471, 11226414. MetaNetX MNXR103581.
- 2 GSH + L-Homocystine <=> GSSG + 2 homocysteine in the cytosol. Formation of Homocystine, no gene assigned. PMID 6808450, 24302617.
- cystine + H+ + NADPH => 2 cysteine + NADP+ in the cytosol. MAR03995 (EC 1.8.1.9), encoded by ATG9B or TXNRD2 or TXNRD3 or TXNRD1. PMID 18042542. KEGG R00116; MetaNetX MNXR105303. Closed in the default model.
- PAPS + thioredoxin => 2 H+ + oxidized thioredoxin + PAP + sulfite in the cytosol. MAR05381, encoded by SULT1A3. KEGG R02021; MetaNetX MNXR102376.
- methylthioribose-1p => S-methyl-5-thio-D-ribulose-1-phosphate in the cytosol. MAR05385 (EC 5.3.1.23), encoded by MRI1. Rhea 19990, 19989; KEGG R04420; MetaNetX MNXR101759.
- S-methyl-5-thio-D-ribulose-1-phosphate => 2,3-diketo-5-methylthiopentyl-1-phosphate + H2O in the cytosol. MAR05386 (EC 4.2.1.109), encoded by APIP. KEGG R07392; MetaNetX MNXR101445.
- 2,3-diketo-5-methylthiopentyl-1-phosphate + H2O => 1,2-dihydroxy-5-(methylthio)pent-1-en-3-one + Pi in the cytosol. Acireductone Synthase (EC 3.1.3.77), encoded by ENOPH1. PMID 21749716. KEGG R07395; MetaNetX MNXR126089.
- 1,2-dihydroxy-5-(methylthio)pent-1-en-3-one + O2 => 4-methylthio-2-oxobutanoic acid + formate + 2 H+ in the cytosol. Acireductone Dixoygenase 1 (EC 1.13.11.54), encoded by ADI1. PMID 21749716. Rhea 24505, 24504; KEGG R07364; MetaNetX MNXR95227.
- CoA + H+ + N-acetylmethionine <=> acetyl-CoA + methionine in the mitochondria. MAR05418 (EC 2.3.1.1), encoded by NAGS. PMID 12594532, 12459178. MetaNetX MNXR103591.
- CoA + H+ + N-acetyl-L-cysteine <=> acetyl-CoA + cysteine in the mitochondria. MAR05419 (EC 2.3.1.1), encoded by NAGS. PMID 8898873, 7126172. MetaNetX MNXR103637.
- 3-mercaptolactate + NAD+ => H+ + mercaptopyruvate + NADH in the cytosol. MAR06519 (EC 1.1.1.27), encoded by LDHB or UEVLD or LDHC or LDHAL6A or LDHAL6B. KEGG R03104; MetaNetX MNXR107949. Closed in the default model.
- hydrogen-cyanide + thiosulfate => H+ + sulfite + thiocyanate in the mitochondria. MAR06520 (EC 2.8.1.1), encoded by MPST or TST. PMID 1953758, 9070219. KEGG R01931; MetaNetX MNXR96956. Closed in the default model.
- H2O + O2 + sulfite => H2O2 + sulfate in the mitochondria. MAR04189 (EC 1.8.3.1), encoded by SUOX. PMID 12763039, 16475804, 17459792. Rhea 24601, 24600; KEGG R00533; MetaNetX MNXR104649.
- dehydroalanine + NADPH + PAPS => L-cysteate + NADP+ + PAP in the cytosol. MAR08062, encoded by SULT1A3. MetaNetX MNXR94779.
- (S)-3-sulfolactate + NAD+ <=> 3-sulfopyruvate + H+ + NADH in the cytosol. MAR08068 (EC 1.1.1.37), encoded by MDH1 or MDH1B. Rhea 28197, 28194; KEGG R05693; MetaNetX MNXR104442.
- (S)-3-sulfolactate + NAD+ <=> 3-sulfopyruvate + H+ + NADH in the mitochondria. MAR08069 (EC 1.1.1.37), encoded by MDH2. Rhea 28197, 28194; KEGG R05693; MetaNetX MNXR104442.
- 3-sulfopyruvate + glutamate <=> AKG + L-cysteate in the mitochondria. MAR08067 (EC 2.6.1.1, 2.6.1.3), encoded by GOT2. KEGG R02433; MetaNetX MNXR95161.
- cystine + 2 GSH => 2 cysteine + GSSG in the cytosol. MAR08682, no gene assigned. MetaNetX MNXR97000. Closed in the default model.
- O2 + 2 hypotaurine => 2 taurine in the extracellular. Hypotaurine Oxidase, Extracellular, no gene assigned. MetaNetX MNXR100764. Closed in the default model.

Genes: MAT2B, MAT1A, MAT2A, AHCY, AHCYL2, AHCYL1, CBS, CTH, GOT1, GOT2, MTR, ABHD14A-ACY1, ACY1, PON1, PON3, PON2, MPST, TST, ATG9B, TXNRD2, TXNRD3, TXNRD1, SUOX, SULT1A3, MRI1, APIP, ENOPH1, ADI1, IL4I1, TAT, NAGS, LDHB, UEVLD, LDHC, LDHAL6A, LDHAL6B, MDH1, MDH1B, MDH2

Subsystem: Cysteine and methionine metabolism